37326.9 (emmamglass/ProbioticsAndWomensHealth): Propanoate metabolism
Organism: Nocardia brasiliensis
8 reactions and 13 genes.
The model file names no subsystems; reactions are grouped by the subsystem or pathway that their identifiers have in BiGG, VMH, KEGG or MetaCyc, so a group may be only a fragment of its pathway.
Gene identifiers with a prefix, such as nbr:O3I_031205, appear to be sequence matches in KEGG and can belong to other species.

1. ATP:propanoate adenyltransferase (rxn35418_c), EC 6.2.1.1, 6.2.1.17
   Propionate + ATP → Propionyladenylate + PPi  (cytosol)
   Genes: nbr:O3I_031205 or nbr:O3I_001830 or llm:llmg_0627 or tsc:TSC_c07440 or nbr:O3I_011910 or nbr:O3I_003740

2. Propionyladenylate:Coa Propionyltransferase (rxn35424_c), EC 6.2.1.1, 6.2.1.17
   CoA + Propionyladenylate ⇌ AMP + H+ + Propionyl-CoA  (cytosol)
   Genes: nbr:O3I_031205 or nbr:O3I_001830 or llm:llmg_0627 or tsc:TSC_c07440 or nbr:O3I_011910 or nbr:O3I_003740

3. Propanoate:CoA ligase (ADP-forming) (rxn00669_c), EC 6.2.1.13
   Propionate + ATP + CoA ⇌ ADP + Phosphate + Propionyl-CoA  (cytosol)
   Genes: tag:Tagg_0726

4. PTAALT-RXN (rxn28107_c), EC 2.3.1.-, 2.3.1.222, 2.3.1.8
   Phosphate + Propionyl-CoA ⇌ Propionyl phosphate + CoA  (cytosol)
   Genes: nbr:O3I_040065

5. ATP:propanoate phosphotransferase (rxn28091_c), EC 2.7.2.1, 2.7.2.15
   ATP + Propionate ⇌ ADP + Propionyl phosphate  (cytosol)
   Genes: nbr:O3I_040060

6. (2S,3R)-3-Hydroxybutane-1,2,3-tricarboxylate pyruvate-lyase (rxn31866_c), EC 4.1.3.30
   Methylisocitrate ⇌ Pyruvate + Succinate  (cytosol)
   Genes: and:GRQ40_02830 or nbr:O3I_033365

7. Malonyl-Coa:Pyruvate Carboxytransferase (rxn00258_c), EC 2.1.3.1
   Pyruvate + Malonyl-CoA ⇌ Oxaloacetate + Acetyl-CoA  (cytosol)
   Genes: mye:AB431_25530

8. 2-Hydroxybutane-1,2,3-tricarboxylate hydro-lyase (rxn33492_c), EC 4.2.1.79
   2-Methylcitrate ⇌ cis-2-Methylaconitate + H2O  (cytosol)
   Genes: nbr:O3I_033360